AGORA2 Escherichia coli KTE48: Arginine and proline metabolism
Organism: Escherichia coli KTE48
44 reactions and 65 genes.

reaction | equation | compartment | EC | gene rule | PMID
1P4H2CBXLAH: 1-Pyrroline-4-hydroxy-2-carboxylate aminohydrolase (decyclizing) | 1-Pyrroline-4-hydroxy-2-carboxylate + H2O + H+ <=> 2,5-Dioxopentanoate + Ammonium | cytosol | 3.5.4.22 | A1S5_RS17125 | -
5DOAN: 5-deoxyadenosine nuclosidase | 5-Deoxyadenosine + H2O => 5-deoxyribose + Adenine | cytosol | - | - | -
ACONMT: Trans-aconitate methyltransferase | trans-Aconitate + S-Adenosyl-L-methionine => E-3-carboxy-2-pentenedioate 6-methyl ester + S-Adenosyl-L-homocysteine | cytosol | 2.1.1.144 | WP_001286556.1 or A1S5_RS11310 | -
MBPAOMT: S-Adenosyl-L-methionine:[myelin-basic-protein]-arginine N-omega methyltransferase | S-Adenosyl-L-methionine + [Myeline basic protein] L-arginine <=> S-Adenosyl-L-homocysteine + H+ + [Myeline basic protein] N(omega)-methyl-L-arginine | cytosol | - | WP_000096011.1 | -
ACOTA: acetylornithine transaminase | N(2)-acetyl-L-ornithine + 2-Oxoglutarate <=> 2-acetamido-5-oxopentanoate + L-glutamate | cytosol | 2.6.1.11 | 1182655.3.404_7.peg | -
GLU5K: glutamate 5-kinase | ATP + L-glutamate => ADP + L-Glutamate 5-phosphate | cytosol | 2.7.2.11 | 1182655.3.1125.peg | -
G5SDr: Glutamate-5-semialdehyde dehydrogenase, reversible | L-Glutamate 5-phosphate + H+ + NADPH <=> L-Glutamate 5-semialdehyde + NADP+ + phosphate | cytosol | 1.2.1.41 | 1182655.3.1126.peg | -
ORNTAC: ornithine transacetylase | N(2)-acetyl-L-ornithine + L-glutamate <=> N-acetyl-L-glutamate(2-) + Ornithine | cytosol | 2.3.1.35 | 1182655.3.403_17.peg | -
ACGK: acetylglutamate kinase | N-acetyl-L-glutamate(2-) + ATP => N-acetyl-L-gamma-glutamyl phosphate(3-) + ADP | cytosol | 2.7.2.8 | (A1S5_RS21260 or WP_001295507.1) or (WP_001295507.1 or A1S5_RS21260) | -
ARGAMDTR: L-Arginine:glycine amidinotransferase | 4-Aminobutanoate + L-arginine <=> 4-Guanidinobutanoate + Ornithine | cytosol | - | A1S5_RS06695 or A1S5_RS19110 or A1S5_RS21320 or A1S5_RS14930 or WP_000130189.1 | -
4GBTAH: 4-Guanidinobutanoate amidinohydrolase | 4-Guanidinobutanoate + H2O <=> 4-Aminobutanoate + Urea | cytosol | - | WP_001295686.1 or A1S5_RS17460 | -
ADMDC: Adenosylmethionine Decarboxylase | S-Adenosyl-L-methionine + H+ => S-Adenosylmethioninamine + CO2 | cytosol | 4.1.1.50 | A1S5_RS18590 | -
ALPHNH: allophanate hydrolase | Allophanate + H2O + 3 H+ => 2 CO2 + 2 Ammonium | cytosol | 3.5.1.54 | A1S5_RS15485 and A1S5_RS15490 | -
AMID: amidase | 4-Guanidinobutanamide + H2O => 4-Guanidinobutanoate + Ammonium | cytosol | 3.5.1.4 | A1S5_RS17980 | -
AMID2: amidase | H2O + 2-Phenylacetamide => Ammonium + phenylacetate | cytosol | 3.5.1.4 | A1S5_RS17980 | -
AMID4: amidase | Acetamide + H2O => Acetate + Ammonium | cytosol | 3.5.1.4 | A1S5_RS17980 | -
AMID5: amidase | Acrylamide + H2O => acrylate + Ammonium | cytosol | 3.5.1.4 | A1S5_RS17980 | -
ARGDC: arginine decarboxylase | L-arginine + H+ => agmatinium(2+) + CO2 | cytosol | 4.1.1.19 | A1S5_RS20465 or A1S5_RS04385 or (WP_001295380.1 or WP_000978649.1) | -
AGMT: agmatinase | agmatinium(2+) + H2O => Putrescine + Urea | cytosol | 3.5.3.11 | WP_000105559.1 or A1S5_RS04395 | -
PSCNABT: Spermidine:putrescine 4-aminobutyltransferase | Putrescine + Spermidine <=> trimethylenediaminium + Homospermidine | cytosol | - | WP_001297633.1 or A1S5_RS21355 | -
PTRCABT: Putrescine:putrescine 4-aminobutyltransferase (ammonia-forming) | 2 Putrescine <=> Homospermidine + Ammonium | cytosol | - | A1S5_RS21355 or WP_001297633.1 | -
PTRCTA: Putrescine Transaminase | 2-Oxoglutarate + Putrescine => 4-Aminobutanal + L-glutamate | cytosol | 2.6.1.29 | A1S5_RS03525 or WP_001297164.1 | -
ARGR: Arginine racemase | L-arginine <=> D-arginine | cytosol | - | A1S5_RS07175 or A1S5_RS22025 | -
AST: Arginine succinyltransferase | L-arginine + Succinyl-CoA => CoA + H+ + N2-Succinyl-L-arginine | cytosol | 2.3.1.109 | A1S5_RS10295 or WP_000989414.1 | -
SADH: Succinylarginine dihydrolase | 2 H2O + 2 H+ + N2-Succinyl-L-arginine => CO2 + 2 Ammonium + N2-Succinyl-L-ornithine | cytosol | 2.6.1.69 | WP_000995008.1 or A1S5_RS10305 | -
SOTA: Succinylornithine transaminase | 2-Oxoglutarate + N2-Succinyl-L-ornithine => L-glutamate + N2-Succinyl-L-glutamate 5-semialdehyde | cytosol | 2.6.1.81 | A1S5_RS10290 | -
SGSAD: Succinylglutamic semialdehyde dehydrogenase | H2O + NAD+ + N2-Succinyl-L-glutamate 5-semialdehyde => 2 H+ + NADH + N2-Succinyl-L-glutamate | cytosol | 1.2.1.71 | A1S5_RS10300 | -
SGDS: Succinylglutamate desuccinylase | H2O + N2-Succinyl-L-glutamate => L-glutamate + Succinate | cytosol | 3.5.1.96 | (A1S5_RS10310 or WP_001585741.1) or (A1S5_RS10310 or WP_001585741.1) | -
CBMK: Carbamate kinase | ATP + CO2 + Ammonium => ADP + Carbamoyl phosphate + 2 H+ | cytosol | - | A1S5_RS17550 or WP_000855388.1 or A1S5_RS16590 or WP_000661649.1 | -
ACOCT: N-acetylornithine carbamoyltransferase | N(2)-acetyl-L-ornithine + Carbamoyl phosphate => N-Acetyl-L-citrulline + phosphate | cytosol | 2.1.3.9 | A1S5_RS04405 or WP_000098614.1 or WP_000087298.1 or A1S5_RS06690 | -
CRTNIH: Creatinine iminohydrolase | creatinine + H2O + H+ <=> N-Methylhydantoin + Ammonium | cytosol | - | A1S5_RS12610 or WP_001176295.1 | -
EHGLAT: L-Erythro-4-Hydroxyglutamate:2-Oxoglutarate Aminotransferase | 2-Oxoglutarate + erythro-4-hydroxy-L-glutamate(1-) => 4-hydroxy-2-oxoglutarate(2-) + L-glutamate | cytosol | 2.6.1.1 | A1S5_RS14415 or WP_000462687.1 | -
DDPGA: 2-dehydro-3-deoxy-phosphogluconate aldolase | 4-hydroxy-2-oxoglutarate(2-) <=> glyoxylate + Pyruvate | cytosol | 4.1.2.14 | (A1S5_RS09780 and A1S5_RS09780) or A1S5_RS09780 | -
GGGABADr: gamma-glutamyl-gamma aminobutyric acid dehydrogenase | gamma-glutamyl-gamma-butyraldehyde + H2O + NADP+ <=> gamma-glutamyl-gamma aminobutyric acid + 2 H+ + NADPH | cytosol | 1.2.1.- | A1S5_RS12490 or (A1S5_RS01845 or WP_001585906.1 or WP_000799956.1) | -
GGGABARr: Gamma-glutamyl-gamma aminobutyric acid dehydrogenase, NAD | gamma-glutamyl-gamma-butyraldehyde + H2O + NAD+ <=> gamma-glutamyl-gamma aminobutyric acid + 2 H+ + NADH | cytosol | 1.2.1.- | A1S5_RS12490 or (WP_000799956.1 or WP_001585906.1 or A1S5_RS01845) | -
MTAN: methylthioadenosine nucleosidase | 5-Methylthioadenosine + H2O => 5-Methylthio-D-ribose + Adenine | cytosol | 3.2.2.16 | A1S5_RS18390 and A1S5_RS18390 | -
P5CRyr: L-ProlineNADP+ 5-oxidoreductase | NADP+ + L-proline <=> 1-Pyrroline-5-carboxylate + 2 H+ + NADPH | cytosol | 1.5.1.2 | A1S5_RS17260 or WP_001295331.1 | -
PRO1x: L-ProlineNAD+ 5-Oxidoreductase | NAD+ + L-proline => 1-Pyrroline-5-carboxylate + 2 H+ + NADH | cytosol | 1.5.1.2, 1.5.99.8 | A1S5_RS17260 or WP_001295331.1 | -
PROD2: Proline Dehydrogenase | FAD + L-proline => 1-Pyrroline-5-carboxylate + FADH2 + H+ | cytosol | 1.5.-.-, 1.5.99.8 | A1S5_RS13765 | -
PROD3: Proline dehydrogenase (trans-4-Hydroxy-L-proline) | trans-4-hydroxy-L-proline + FAD <=> L-1-Pyrroline-3-hydroxy-5-carboxylate + FADH2 + H+ | cytosol | 1.5.99.8 | A1S5_RS13765 | -
GSPMDA: Glutathionylspermidine amidase | Glutathionylspermidine + H2O => Reduced glutathione + Spermidine | cytosol | 3.5.1.78 | A1S5_RS04070 | -
GSPMDS: Glutathionylspermidine synthetase | ATP + Reduced glutathione + Spermidine => ADP + Glutathionylspermidine + H+ + phosphate | cytosol | 6.3.1.8 | A1S5_RS04070 | -
SPMDAT1: Spermidine acetyltransferase | Acetyl-CoA + Spermidine => N(1)-acetylspermidinium(2+) + CoA + H+ | cytosol | 2.3.1.57 | A1S5_RS11125 or WP_001138581.1 | -
SPMDAT2: Spermidine acetyltransferase (N8) | Acetyl-CoA + Spermidine => CoA + H+ + N(8)-acetylspermidinium(2+) | cytosol | 2.3.1.57, 2.6.1.29 | A1S5_RS11125 or WP_001138581.1 | -

Genes: A1S5_RS17125, WP_001295686.1, A1S5_RS17460, A1S5_RS21260, WP_001295507.1, A1S5_RS04405, WP_000098614.1, WP_000087298.1, A1S5_RS06690, WP_001286556.1, A1S5_RS11310, 1182655.3.404_7.peg, A1S5_RS18590, WP_000105559.1, A1S5_RS04395, A1S5_RS15485, A1S5_RS15490, A1S5_RS17980, A1S5_RS06695, A1S5_RS19110, A1S5_RS21320, A1S5_RS14930, WP_000130189.1, A1S5_RS20465, A1S5_RS04385, WP_001295380.1, WP_000978649.1, A1S5_RS07175, A1S5_RS22025, A1S5_RS10295, WP_000989414.1, A1S5_RS17550, WP_000855388.1, A1S5_RS16590, WP_000661649.1, A1S5_RS12610, WP_001176295.1, A1S5_RS09780, A1S5_RS14415, WP_000462687.1, 1182655.3.1126.peg, A1S5_RS12490, A1S5_RS01845, WP_001585906.1, WP_000799956.1, 1182655.3.1125.peg, A1S5_RS04070, WP_000096011.1, A1S5_RS18390, 1182655.3.403_17.peg, A1S5_RS17260, WP_001295331.1, A1S5_RS13765, WP_001297633.1, A1S5_RS21355, A1S5_RS03525, WP_001297164.1, WP_000995008.1, A1S5_RS10305, A1S5_RS10310, WP_001585741.1, A1S5_RS10300, A1S5_RS10290, A1S5_RS11125, WP_001138581.1